One subsystem of SRR9206312.asm1 (Gibbons-Lab/2021_microbiome_course_data), a genome-scale metabolic model of an organism or community that the file does not name: 4 reactions and 4 genes.
The model file names no subsystems; reactions are grouped by the subsystem or pathway that their identifiers have in BiGG, VMH, KEGG or MetaCyc, so a group may be only a fragment of its pathway.

1. Cadmium  Cd2  transport out via proton antiport  cytosolexternal
   Cadmium [cytosol] + H+ [periplasm] => Cadmium [extracellular space] + H+ [cytosol]
   Genes: k141_115_16 and k141_127_129 and k141_131_13

2. Cadmium  Cd2  transport out via proton antiport  periplasmexternal
   Cadmium [periplasm] + H+ [periplasm] => Cadmium [extracellular space] + H+ [cytosol]
   Genes: k141_115_16 and k141_127_129 and k141_131_13

3. Zinc  Zn2  transport out via proton antiport  cytosolexternal
   H+ [periplasm] + Zinc [cytosol] => H+ [cytosol] + Zinc [extracellular space]
   Genes: (k141_115_16 and k141_127_129 and k141_127_130) or (k141_115_16 and k141_127_129 and k141_131_13)

4. Zinc  Zn2  transport out via proton antiport  periplasmexternal
   H+ [periplasm] + Zinc [periplasm] => H+ [cytosol] + Zinc [extracellular space]
   Genes: (k141_115_16 and k141_127_129 and k141_127_130) or (k141_115_16 and k141_127_129 and k141_131_13)

Subsystem: Heavy Metal Tolerance